Citric Acid Cycle in Escherichia coli str. K-12 substr. MG1655
Subsystem of e_coli_core_tomek (Patrickens/sbmfi_public), a genome-scale metabolic model of Escherichia coli str. K-12 substr. MG1655. It holds 8 reactions and 13 genes.
The model file names no subsystems; reactions are grouped by the subsystem or pathway that their identifiers have in BiGG, VMH, KEGG or MetaCyc, so a group may be only a fragment of its pathway.

1. Succinyl-CoA synthetase (ADP-forming) (SUCOAS), EC 6.2.1.5
   ATP + CoA + Succinate <-> ADP + Phosphate + Succinyl-CoA  (cytosol)
   Genes: sucC [b0728] and sucD [b0729]
   Rhea 17664, 17663; KEGG R00405; MetaNetX MNXR104635

2. Fumarase (FUM), EC 4.2.1.2
   Fumarate + H2O <-> L-Malate  (cytosol)
   Genes: fumA [b1612] or fumB [b4122] or fumC [b1611]
   Rhea 12463, 12461; KEGG R01082; MetaNetX MNXR99705

3. Malate dehydrogenase (MDH), EC 1.1.1.37, 1.1.1.299
   L-Malate + NAD+ <-> H+ + NADH + Oxaloacetate  (cytosol)
   Genes: mdh [b3236]
   Rhea 21432, 21433; KEGG R00342; MetaNetX MNXR101439

4. Citrate synthase (CS), EC 2.3.3.16, 2.3.3.1, 2.3.3.3
   Acetyl-CoA + H2O + Oxaloacetate -> Citrate + CoA + H+  (cytosol)
   Genes: gltA [b0720]
   Rhea 16847, 16846; KEGG R00351; MetaNetX MNXR96920

5. Aconitase (half-reaction A, Citrate hydro-lyase) (ACONTa), EC 4.2.1.3
   Citrate <-> Cis-Aconitate + H2O  (cytosol)
   Genes: acnB [b0118] or acnA [b1276]
   Rhea 10230, 10229; KEGG R01325; MetaNetX MNXR95386

6. Aconitase (half-reaction B, Isocitrate hydro-lyase) (ACONTb), EC 4.2.1.3
   Cis-Aconitate + H2O <-> Isocitrate  (cytosol)
   Genes: acnB [b0118] or acnA [b1276]
   Rhea 22145, 22144; KEGG R01900; MetaNetX MNXR95387

7. Isocitrate dehydrogenase (NADP) (ICDHyr), EC 1.1.1.42
   Isocitrate + NADP+ <-> 2-Oxoglutarate + CO2 + NADPH  (cytosol)
   Genes: icd [b1136]
   Rhea 19629, 19630; KEGG R00267; MetaNetX MNXR100781

8. 2-Oxogluterate dehydrogenase (AKGDH), EC 1.2.1.52, 2.3.1.61, 1.8.1.4, 1.2.4.2
   2-Oxoglutarate + CoA + NAD+ -> CO2 + NADH + Succinyl-CoA  (cytosol)
   Genes: lpd [b0116] and sucA [b0726] and sucB [b0727]
   Rhea 27789, 27788; KEGG R08549; MetaNetX MNXR95655

Genes: acnB, acnA, lpd, sucA, sucB, gltA, sucC, sucD, fumA, fumB, fumC, icd, mdh